# Fatty acid metabolism - Celerinatantimonas diazotrophica
KEGG pathway cdiz01212
Organism: Celerinatantimonas diazotrophica (Prokaryotes > Bacteria > other Gammaproteobacteria > Celerinatantimonas)
Genes are placed on KEGG's reference pathway by orthology. The organism may not use every step.
Class: Pathway map

Fatty acid biosynthesis, elongation (module M00083, complete in this genome):
Step 1: Acetyl-[acyl-carrier protein] + Malonyl-[acyl-carrier protein] => Acetoacetyl-[acp]. Acetyl-[acyl-carrier protein] + Malonyl-[acyl-carrier protein] <=> Acetoacetyl-[acp] + CO2 + Acyl-carrier protein (R04355, EC 2.3.1.179, 2.3.1.41). Catalysed by 3-oxoacyl-[acyl-carrier-protein] synthase I: fabB (CEDIAZO_02083); 3-oxoacyl-[acyl-carrier-protein] synthase II: fabF (CEDIAZO_01896).
Step 2: Acetoacetyl-[acp] => (3R)-3-Hydroxybutanoyl-[acyl-carrier protein]. (3R)-3-Hydroxybutanoyl-[acyl-carrier protein] + NADP+ <=> Acetoacetyl-[acp] + NADPH + H+ (R04533, EC 1.1.1.100). Catalysed by 3-oxoacyl-[acyl-carrier protein] reductase: fabG_1 (CEDIAZO_00258), fabG_2 (CEDIAZO_00500), fabG_5 (CEDIAZO_01898).
Step 3: (3R)-3-Hydroxybutanoyl-[acyl-carrier protein] => But-2-enoyl-[acyl-carrier protein]. (3R)-3-Hydroxybutanoyl-[acyl-carrier protein] <=> But-2-enoyl-[acyl-carrier protein] + H2O (R04428, EC 4.2.1.59). Catalysed by 3-hydroxyacyl-[acyl-carrier protein] dehydratase / trans-2-decenoyl-[acyl-carrier protein] isomerase: fabA (CEDIAZO_02045); 3-hydroxyacyl-[acyl-carrier-protein] dehydratase: fabZ (CEDIAZO_01206).
Step 4: But-2-enoyl-[acyl-carrier protein] => Butyryl-[acp]. Butyryl-[acp] + NAD+ <=> But-2-enoyl-[acyl-carrier protein] + NADH + H+ (R04429, EC 1.3.1.9). Catalysed by enoyl-[acyl-carrier protein] reductase / trans-2-enoyl-CoA reductase (NAD+): fabV (CEDIAZO_02173).
Step 5: Butyryl-[acp] + Malonyl-[acyl-carrier protein] => 3-Oxohexanoyl-[acp]. Butyryl-[acp] + Malonyl-[acyl-carrier protein] <=> 3-Oxohexanoyl-[acp] + CO2 + Acyl-carrier protein (R04952, EC 2.3.1.179, 2.3.1.41). Catalysed by 3-oxoacyl-[acyl-carrier-protein] synthase I: fabB; 3-oxoacyl-[acyl-carrier-protein] synthase II: fabF.
Step 6: 3-Oxohexanoyl-[acp] => (3R)-3-Hydroxyhexanoyl-[acyl-carrier protein]. (3R)-3-Hydroxyhexanoyl-[acyl-carrier protein] + NADP+ <=> 3-Oxohexanoyl-[acp] + NADPH + H+ (R04953, EC 1.1.1.100). Catalysed by 3-oxoacyl-[acyl-carrier protein] reductase: fabG_1, fabG_2, fabG_5.
Step 7: (3R)-3-Hydroxyhexanoyl-[acyl-carrier protein] => trans-Hex-2-enoyl-[acp]. (3R)-3-Hydroxyhexanoyl-[acyl-carrier protein] <=> trans-Hex-2-enoyl-[acp] + H2O (R04954, EC 4.2.1.59). Catalysed by 3-hydroxyacyl-[acyl-carrier protein] dehydratase / trans-2-decenoyl-[acyl-carrier protein] isomerase: fabA; 3-hydroxyacyl-[acyl-carrier-protein] dehydratase: fabZ.
Step 8: trans-Hex-2-enoyl-[acp] => Hexanoyl-[acp]. Hexanoyl-[acp] + NAD+ <=> trans-Hex-2-enoyl-[acp] + NADH + H+ (R04955, EC 1.3.1.9). Catalysed by enoyl-[acyl-carrier protein] reductase / trans-2-enoyl-CoA reductase (NAD+): fabV.
Step 9: Hexanoyl-[acp] + Malonyl-[acyl-carrier protein] => 3-Oxooctanoyl-[acp]. Hexanoyl-[acp] + Malonyl-[acyl-carrier protein] <=> 3-Oxooctanoyl-[acp] + CO2 + Acyl-carrier protein (R04957, EC 2.3.1.179, 2.3.1.41). Catalysed by 3-oxoacyl-[acyl-carrier-protein] synthase I: fabB; 3-oxoacyl-[acyl-carrier-protein] synthase II: fabF.
Step 10: 3-Oxooctanoyl-[acp] => (3R)-3-Hydroxyoctanoyl-[acyl-carrier protein]. (3R)-3-Hydroxyoctanoyl-[acyl-carrier protein] + NADP+ <=> 3-Oxooctanoyl-[acp] + NADPH + H+ (R04536, EC 1.1.1.100). Catalysed by 3-oxoacyl-[acyl-carrier protein] reductase: fabG_1, fabG_2, fabG_5.
Step 11: (3R)-3-Hydroxyoctanoyl-[acyl-carrier protein] => trans-Oct-2-enoyl-[acp]. (3R)-3-Hydroxyoctanoyl-[acyl-carrier protein] <=> trans-Oct-2-enoyl-[acp] + H2O (R04537, EC 4.2.1.59). Catalysed by 3-hydroxyacyl-[acyl-carrier protein] dehydratase / trans-2-decenoyl-[acyl-carrier protein] isomerase: fabA; 3-hydroxyacyl-[acyl-carrier-protein] dehydratase: fabZ.
Step 12: trans-Oct-2-enoyl-[acp] => Octanoyl-[acp]. Octanoyl-[acp] + NAD+ <=> trans-Oct-2-enoyl-[acp] + NADH + H+ (R04958, EC 1.3.1.9). Catalysed by enoyl-[acyl-carrier protein] reductase / trans-2-enoyl-CoA reductase (NAD+): fabV.
Step 13: Octanoyl-[acp] + Malonyl-[acyl-carrier protein] => 3-Oxodecanoyl-[acp]. Octanoyl-[acp] + Malonyl-[acyl-carrier protein] <=> 3-Oxodecanoyl-[acp] + CO2 + Acyl-carrier protein (R04960, EC 2.3.1.179, 2.3.1.41). Catalysed by 3-oxoacyl-[acyl-carrier-protein] synthase I: fabB; 3-oxoacyl-[acyl-carrier-protein] synthase II: fabF.
Step 14: 3-Oxodecanoyl-[acp] => (3R)-3-Hydroxydecanoyl-[acyl-carrier protein]. (3R)-3-Hydroxydecanoyl-[acyl-carrier protein] + NADP+ <=> 3-Oxodecanoyl-[acp] + NADPH (R04534, EC 1.1.1.100). Catalysed by 3-oxoacyl-[acyl-carrier protein] reductase: fabG_1, fabG_2, fabG_5.
Step 15: (3R)-3-Hydroxydecanoyl-[acyl-carrier protein] => trans-Dec-2-enoyl-[acp]. (3R)-3-Hydroxydecanoyl-[acyl-carrier protein] <=> trans-Dec-2-enoyl-[acp] + H2O (R04535, EC 4.2.1.59). Catalysed by 3-hydroxyacyl-[acyl-carrier protein] dehydratase / trans-2-decenoyl-[acyl-carrier protein] isomerase: fabA; 3-hydroxyacyl-[acyl-carrier-protein] dehydratase: fabZ.
Step 16: trans-Dec-2-enoyl-[acp] => Decanoyl-[acp]. Decanoyl-[acp] + NAD+ <=> trans-Dec-2-enoyl-[acp] + NADH + H+ (R04961, EC 1.3.1.9). Catalysed by enoyl-[acyl-carrier protein] reductase / trans-2-enoyl-CoA reductase (NAD+): fabV.
Step 17: Decanoyl-[acp] + Malonyl-[acyl-carrier protein] => 3-Oxododecanoyl-[acp]. Decanoyl-[acp] + Malonyl-[acyl-carrier protein] <=> 3-Oxododecanoyl-[acp] + CO2 + Acyl-carrier protein (R04963, EC 2.3.1.179, 2.3.1.41). Catalysed by 3-oxoacyl-[acyl-carrier-protein] synthase I: fabB; 3-oxoacyl-[acyl-carrier-protein] synthase II: fabF.
Step 18: 3-Oxododecanoyl-[acp] => (3R)-3-Hydroxydodecanoyl-[acyl-carrier protein]. (3R)-3-Hydroxydodecanoyl-[acyl-carrier protein] + NADP+ <=> 3-Oxododecanoyl-[acp] + NADPH + H+ (R04964, EC 1.1.1.100). Catalysed by 3-oxoacyl-[acyl-carrier protein] reductase: fabG_1, fabG_2, fabG_5.
Step 19: (3R)-3-Hydroxydodecanoyl-[acyl-carrier protein] => trans-Dodec-2-enoyl-[acp]. (3R)-3-Hydroxydodecanoyl-[acyl-carrier protein] <=> trans-Dodec-2-enoyl-[acp] + H2O (R04965, EC 4.2.1.59). Catalysed by 3-hydroxyacyl-[acyl-carrier protein] dehydratase / trans-2-decenoyl-[acyl-carrier protein] isomerase: fabA; 3-hydroxyacyl-[acyl-carrier-protein] dehydratase: fabZ.
Step 20: trans-Dodec-2-enoyl-[acp] => Dodecanoyl-[acyl-carrier protein]. Dodecanoyl-[acyl-carrier protein] + NAD+ <=> trans-Dodec-2-enoyl-[acp] + NADH + H+ (R04724, EC 1.3.1.9). Catalysed by enoyl-[acyl-carrier protein] reductase / trans-2-enoyl-CoA reductase (NAD+): fabV.
Step 21: Dodecanoyl-[acyl-carrier protein] + Malonyl-[acyl-carrier protein] => 3-Oxotetradecanoyl-[acp]. Dodecanoyl-[acyl-carrier protein] + Malonyl-[acyl-carrier protein] <=> 3-Oxotetradecanoyl-[acp] + CO2 + Acyl-carrier protein (R04726, EC 2.3.1.179, 2.3.1.41). Catalysed by 3-oxoacyl-[acyl-carrier-protein] synthase I: fabB; 3-oxoacyl-[acyl-carrier-protein] synthase II: fabF.
Step 22: 3-Oxotetradecanoyl-[acp] => (3R)-3-Hydroxytetradecanoyl-[acyl-carrier protein]. (3R)-3-Hydroxytetradecanoyl-[acyl-carrier protein] + NADP+ <=> 3-Oxotetradecanoyl-[acp] + NADPH + H+ (R04566, EC 1.1.1.100). Catalysed by 3-oxoacyl-[acyl-carrier protein] reductase: fabG_1, fabG_2, fabG_5.
Step 23: (3R)-3-Hydroxytetradecanoyl-[acyl-carrier protein] => trans-Tetradec-2-enoyl-[acp]. (3R)-3-Hydroxytetradecanoyl-[acyl-carrier protein] <=> trans-Tetradec-2-enoyl-[acp] + H2O (R04568, EC 4.2.1.59). Catalysed by 3-hydroxyacyl-[acyl-carrier protein] dehydratase / trans-2-decenoyl-[acyl-carrier protein] isomerase: fabA; 3-hydroxyacyl-[acyl-carrier-protein] dehydratase: fabZ.
Step 24: trans-Tetradec-2-enoyl-[acp] => Tetradecanoyl-[acp]. Tetradecanoyl-[acp] + NAD+ <=> trans-Tetradec-2-enoyl-[acp] + NADH + H+ (R04966, EC 1.3.1.9). Catalysed by enoyl-[acyl-carrier protein] reductase / trans-2-enoyl-CoA reductase (NAD+): fabV.
Step 25: Tetradecanoyl-[acp] + Malonyl-[acyl-carrier protein] => 3-Oxohexadecanoyl-[acp]. Tetradecanoyl-[acp] + Malonyl-[acyl-carrier protein] <=> 3-Oxohexadecanoyl-[acp] + CO2 + Acyl-carrier protein (R04968, EC 2.3.1.179, 2.3.1.41). Catalysed by 3-oxoacyl-[acyl-carrier-protein] synthase I: fabB; 3-oxoacyl-[acyl-carrier-protein] synthase II: fabF.
Step 26: 3-Oxohexadecanoyl-[acp] => (3R)-3-Hydroxypalmitoyl-[acyl-carrier protein]. (3R)-3-Hydroxypalmitoyl-[acyl-carrier protein] + NADP+ <=> 3-Oxohexadecanoyl-[acp] + NADPH + H+ (R04543, EC 1.1.1.100). Catalysed by 3-oxoacyl-[acyl-carrier protein] reductase: fabG_1, fabG_2, fabG_5.
Step 27: (3R)-3-Hydroxypalmitoyl-[acyl-carrier protein] => trans-Hexadec-2-enoyl-[acp]. (3R)-3-Hydroxypalmitoyl-[acyl-carrier protein] <=> trans-Hexadec-2-enoyl-[acp] + H2O (R04544, EC 4.2.1.59). Catalysed by 3-hydroxyacyl-[acyl-carrier protein] dehydratase / trans-2-decenoyl-[acyl-carrier protein] isomerase: fabA; 3-hydroxyacyl-[acyl-carrier-protein] dehydratase: fabZ.
Step 28: trans-Hexadec-2-enoyl-[acp] => Hexadecanoyl-[acp]. Hexadecanoyl-[acp] + NAD+ <=> trans-Hexadec-2-enoyl-[acp] + NADH + H+ (R04969, EC 1.3.1.9). Catalysed by enoyl-[acyl-carrier protein] reductase / trans-2-enoyl-CoA reductase (NAD+): fabV.

Fatty acid biosynthesis, initiation (module M00082, complete in this genome):
Step 1: Acetyl-CoA => Malonyl-CoA. ATP + Acetyl-CoA + HCO3- <=> ADP + Orthophosphate + Malonyl-CoA (R00742, EC 6.4.1.2). Catalysed by acetyl-CoA carboxylase, biotin carboxylase subunit: accC (CEDIAZO_03242); acetyl-CoA carboxylase carboxyl transferase subunit alpha: accA (CEDIAZO_01211); acetyl-CoA carboxylase carboxyl transferase subunit beta: accD (CEDIAZO_02078); acetyl-CoA carboxylase biotin carboxyl carrier protein: accB (CEDIAZO_03241); acetyl-CoA/propionyl-CoA/long-chain acyl-CoA carboxylase, biotin carboxylase, biotin carboxyl carrier protein: carB_1 (CEDIAZO_01826).
Step 2: Malonyl-CoA => Malonyl-[acyl-carrier protein]. Malonyl-CoA + Acyl-carrier protein <=> CoA + Malonyl-[acyl-carrier protein] (R01626, EC 2.3.1.39). Catalysed by [acyl-carrier-protein] S-malonyltransferase: fabD (CEDIAZO_01899).
Step 3: From the substrate of step 1: Acetyl-CoA => Acetyl-[acyl-carrier protein]. Reaction R01624. No gene is listed for this step.
Step 4: Acetyl-[acyl-carrier protein] + Malonyl-[acyl-carrier protein] => Acetoacetyl-[acp]. Reaction R04355 (fabB, fabF), as in step 1 of module M00083.
* Alternative to steps 3-4: Acetyl-CoA + Malonyl-[acyl-carrier protein] => Acetoacetyl-[acp]. Acetyl-CoA + Malonyl-[acyl-carrier protein] <=> Acetoacetyl-[acp] + CoA + CO2 (R10707, EC 2.3.1.180). Catalysed by acetoacetyl-[acyl-carrier protein] synthase: fabY (CEDIAZO_01807).

Further reactions:
* Hexadecanoyl-[acp] => 3-Oxostearoyl-[acp]. Hexadecanoyl-[acp] + Malonyl-[acyl-carrier protein] <=> 3-Oxostearoyl-[acp] + Acyl-carrier protein + CO2 (R07762, EC 2.3.1.179, 2.3.1.41). Catalysed by 3-oxoacyl-[acyl-carrier-protein] synthase I: fabB; 3-oxoacyl-[acyl-carrier-protein] synthase II: fabF.
* 3-Oxostearoyl-[acp] => (3R)-3-Hydroxyoctadecanoyl-[acyl-carrier protein]. 3-Oxostearoyl-[acp] + NADPH + H+ <=> (3R)-3-Hydroxyoctadecanoyl-[acyl-carrier protein] + NADP+ (R07763, EC 1.1.1.100). Catalysed by 3-oxoacyl-[acyl-carrier protein] reductase: fabG_1, fabG_2, fabG_5.
* (3R)-3-Hydroxyoctadecanoyl-[acyl-carrier protein] => (2E)-Octadecenoyl-[acp]. (3R)-3-Hydroxyoctadecanoyl-[acyl-carrier protein] <=> (2E)-Octadecenoyl-[acp] + H2O (R07764, EC 2.3.1.-, 4.2.1.-). Catalysed by 3-hydroxyacyl-[acyl-carrier-protein] dehydratase: fabZ.

Modules complete in this genome:
* Fatty acid biosynthesis, initiation (M00082)
* Fatty acid biosynthesis, elongation (M00083)
